Methionine and cysteine metabolism in Staphylococcus aureus subsp aureus VH60
Subsystem of AGORA2 Staphylococcus aureus subsp aureus VH60, a genome-scale metabolic model of Staphylococcus aureus subsp aureus VH60, version 2.01. It holds 19 reactions and 21 genes.

1. Methyltransferase, EC 2.1.1.-
   5 Methyltetrahydropteroyltri L glutamate + S-Adenosyl-L-homocysteine + H+ ⇌ S-Adenosyl-L-methionine + Tetrahydropteroyltri L glutamate  (cytosol)
   Genes: B705_RS0108260

2. S-adenosylhomocysteine nucleosidase reversible, EC 3.2.2.9
   S-Adenosyl-L-homocysteine + H2O ⇌ Adenine + S-Ribosyl-L-homocysteine  (cytosol)
   Genes: B705_RS0110985 and B705_RS0110985

3. S-ribosylhomocysteine cleavage enzyme, EC 4.4.1.21
   S-Ribosyl-L-homocysteine → 4,5-dihydroxy-2,3-pentanedione + L-homocysteine  (cytosol)
   Genes: B705_RS0103495

4. Cystathionine Beta-Synthase, EC 4.2.1.22
   L-homocysteine + L-serine → L-cystathionine + H2O  (cytosol)
   Genes: 1226740.3.1189_8.peg or 1226740.3.2256_5.peg

5. Cystathionine G-Lyase, EC 4.4.1.1
   L-cystathionine + H2O → 2-Oxobutanoate + L-cysteine + Ammonium  (cytosol)
   Genes: B705_RS0106560

6. O-succinylhomoserine lyase (elimination), reversible, EC 4.2.99.9
   H2O + O-Succinyl-L-homoserine ⇌ 2-Oxobutanoate + H+ + Ammonium + Succinate  (cytosol)
   Genes: B705_RS0108245

7. O-succinylhomoserine lyase reversible, EC 4.2.99.9
   L-cysteine + O-Succinyl-L-homoserine ⇌ L-cystathionine + H+ + Succinate  (cytosol)
   Genes: B705_RS0108245

8. cystathionine b-lyase, EC 4.4.1.8
   L-cystathionine + H2O → L-homocysteine + Ammonium + Pyruvate  (cytosol)
   Genes: 1226740.3.1498_18.peg

9. Methionine Synthase, EC 2.1.1.13
   5-Methyltetrahydrofolate + L-homocysteine → H+ + L-methionine + 5,6,7,8-Tetrahydrofolate  (cytosol)

10. Methionine Adenosyltransferase, EC 2.5.1.6
   ATP + H2O + L-methionine → S-Adenosyl-L-methionine + phosphate + Diphosphate  (cytosol)
   Genes: B705_RS0105855

11. L-methionine-S-oxide reductase, reversible, EC 1.8.4.13, 1.8.4.14
   L-Methionine Sulfoxide + Reduced thioredoxin ⇌ H2O + L-methionine + Oxidized thioredoxin  (cytosol)
   Genes: B705_RS0103885 or B705_RS0107630

12. cysteine synthase (Thiosulfate), EC 2.5.1.47
   O-Acetyl-L-serine + Reduced thioredoxin + thiosulfate(2-) ⇌ Acetate + L-cysteine + H+ + Sulfite + Oxidized thioredoxin  (cytosol)
   Genes: B705_RS0109490 or B705_RS0112380

13. Cysteine Desulfhydrase, EC 4.4.1.1
   L-cysteine + H2O → Hydrogen sulfide + Ammonium + Pyruvate  (cytosol)
   Genes: B705_RS0106560 or B705_RS0108250

14. cysteine synthase, EC 2.5.1.47
   O-Acetyl-L-serine + Hydrogen sulfide → Acetate + L-cysteine + H+  (cytosol)
   Genes: 1226740.3.1189_8.peg or 1226740.3.2256_5.peg

15. O-Acetyl-L-homoserine succinate-lyase (adding cysteine), EC 2.5.1.48
   O-Acetyl-L-homoserine + L-cysteine → Acetate + L-cystathionine + H+  (cytosol)
   Genes: 1226740.3.1497.peg

16. 5 methyltetrahydropteroyltriglutamate homocysteine S methyltransferase, EC 2.1.1.14
   5 Methyltetrahydropteroyltri L glutamate + L-homocysteine → L-methionine + Tetrahydropteroyltri L glutamate  (cytosol)
   Genes: 1226740.3.1500_18.peg

17. homoserine O-trans-acetylase, EC 2.3.1.31
   Acetyl-CoA + L-homoserine ⇌ O-Acetyl-L-homoserine + CoA  (cytosol)
   Genes: 1226740.3.1426.peg

18. Serine acetyltransferase (EC 2.3.1.30)
   Acetyl-CoA + L-serine → O-Acetyl-L-serine + CoA  (cytosol)
   Genes: 1226740.3.2201_1.peg or 1226740.3.670_3.peg

19. L-Serine Ammonia-Lyase Ec:4.3.1.17
   L-serine → Ammonium + Pyruvate  (cytosol)
   Genes: B705_RS0100165 and B705_RS0100170

Genes: B705_RS0108260, B705_RS0110985, B705_RS0106560, B705_RS0108250, 1226740.3.1189_8.peg, 1226740.3.2256_5.peg, B705_RS0109490, B705_RS0112380, 1226740.3.1498_18.peg, 1226740.3.1426.peg, B705_RS0105855, 1226740.3.1497.peg, B705_RS0103885, B705_RS0107630, 1226740.3.1500_18.peg, B705_RS0103495, 1226740.3.2201_1.peg, 1226740.3.670_3.peg, B705_RS0108245, B705_RS0100165, B705_RS0100170